Pathway: Nitrogen cycle - Micromonospora sp. B006
KEGG pathway micb01310
Organism: Micromonospora sp. B006 (Prokaryotes > Bacteria > Actinomycetota > Micromonospora)
Genes are placed on KEGG's reference pathway by orthology. The organism may not use every step.
Class: Pathway map

Dissimilatory nitrate reduction, nitrate => ammonia (module M00530, complete in this genome)
1. Nitrate => Nitrite. Nitrite + Acceptor + H2O <=> Nitrate + Reduced acceptor (R00798, EC 1.7.99.-). Catalysed by assimilatory nitrate reductase electron transfer subunit: MicB006_4478; nitrate reductase / nitrite oxidoreductase, alpha subunit: MicB006_4809; nitrate reductase / nitrite oxidoreductase, beta subunit: MicB006_4808; assimilatory nitrate reductase catalytic subunit: MicB006_4477; nitrate reductase gamma subunit: MicB006_4806. Alternatively: Nitrate + Hydroquinone <=> Nitrite + Quinone + H2O (R09497, EC 1.7.5.1). Catalysed by nitrate reductase / nitrite oxidoreductase, alpha subunit: MicB006_4809; nitrate reductase / nitrite oxidoreductase, beta subunit: MicB006_4808; nitrate reductase gamma subunit: MicB006_4806.
2. Nitrite => Ammonia. Ammonia + 3 NAD+ + 2 H2O <=> Nitrite + 3 NADH + 3 H+ (R00787, EC 1.7.1.15). Catalysed by nitrite reductase (NADH) large subunit: MicB006_4479; nitrite reductase (NADH) small subunit: MicB006_4480.

Denitrification, nitrate => nitrogen (module M00529, partly present)
1. Nitrate => Nitrite. Reaction R00798 (MicB006_4478, MicB006_4809, MicB006_4808, MicB006_4477, MicB006_4806), as in step 1 of module M00530.
2. Nitrite => Nitric oxide. Nitric oxide + H2O + Ferricytochrome c <=> Nitrite + Ferrocytochrome c + H+ (R00783, EC 1.7.2.1). Catalysed by nitrite reductase (NO-forming): MicB006_4815. Alternatively: Nitric oxide + H2O + Oxidized azurin <=> Nitrite + Reduced azurin + H+ (R00785, EC 1.7.2.1). Catalysed by nitrite reductase (NO-forming): MicB006_4815.
3. Nitric oxide => Nitrous oxide. Reaction R00294. No gene is listed for this step.
4. Nitrous oxide => Nitrogen. Reaction R02804. No gene is listed for this step.

Modules complete in this genome
Dissimilatory nitrate reduction, nitrate => ammonia (M00530)
